One subsystem of tarmodelspmobe2 (hongzhonglu/AlphaGEM), a genome-scale metabolic model of an organism or community that the file does not name: 14 reactions and 1 gene.

1. H2O transport, cytoplasm-vacuolar membrane
   H2O [cytosol] <-> H2O [vm]
   MetaNetX MNXR98641

2. phosphate transport, cytoplasm-vacuolar membrane
   phosphate [cytosol] <-> phosphate [vm]
   Genes: O59712
   MetaNetX MNXR102871

3. H+ transport, cytoplasm-vacuolar membrane
   H+ [cytosol] <-> H+ [vm]
   MetaNetX MNXR100765

4. ATP transport, cytoplasm-vacuolar membrane
   ATP [cytosol] <-> ATP [vm]
   MetaNetX MNXR96140

5. ADP transport, cytoplasm-vacuolar membrane
   ADP [cytosol] <-> ADP [vm]
   MetaNetX MNXR95484

6. carbon dioxide transport, cytoplasm-vacuolar membrane
   CO2 [cytosol] <-> CO2 [vm]
   MetaNetX MNXR96810

7. 1-phosphatidyl-1D-myo-inositol 3,5-bisphosphate (1-16:0, 2-16:1) transport, vacuolar membrane-cytoplasm
   1-phosphatidyl-1D-myo-inositol 3,5-bisphosphate (1-16:0, 2-16:1) [vm] <-> 1-phosphatidyl-1D-myo-inositol 3,5-bisphosphate (1-16:0, 2-16:1) [cytosol]

8. 1-phosphatidyl-1D-myo-inositol 3,5-bisphosphate (1-16:1, 2-16:1) transport, vacuolar membrane-cytoplasm
   1-phosphatidyl-1D-myo-inositol 3,5-bisphosphate (1-16:1, 2-16:1) [vm] <-> 1-phosphatidyl-1D-myo-inositol 3,5-bisphosphate (1-16:1, 2-16:1) [cytosol]

9. 1-phosphatidyl-1D-myo-inositol 3,5-bisphosphate (1-18:0, 2-16:1) transport, vacuolar membrane-cytoplasm
   1-phosphatidyl-1D-myo-inositol 3,5-bisphosphate (1-18:0, 2-16:1) [vm] <-> 1-phosphatidyl-1D-myo-inositol 3,5-bisphosphate (1-18:0, 2-16:1) [cytosol]

10. 1-phosphatidyl-1D-myo-inositol 3,5-bisphosphate (1-18:1, 2-16:1) transport, vacuolar membrane-cytoplasm
   1-phosphatidyl-1D-myo-inositol 3,5-bisphosphate (1-18:1, 2-16:1) [vm] <-> 1-phosphatidyl-1D-myo-inositol 3,5-bisphosphate (1-18:1, 2-16:1) [cytosol]

11. 1-phosphatidyl-1D-myo-inositol 3,5-bisphosphate (1-16:0, 2-18:1) transport, vacuolar membrane-cytoplasm
   1-phosphatidyl-1D-myo-inositol 3,5-bisphosphate (1-16:0, 2-18:1) [vm] <-> 1-phosphatidyl-1D-myo-inositol 3,5-bisphosphate (1-16:0, 2-18:1) [cytosol]

12. 1-phosphatidyl-1D-myo-inositol 3,5-bisphosphate (1-16:1, 2-18:1) transport, vacuolar membrane-cytoplasm
   1-phosphatidyl-1D-myo-inositol 3,5-bisphosphate (1-16:1, 2-18:1) [vm] <-> 1-phosphatidyl-1D-myo-inositol 3,5-bisphosphate (1-16:1, 2-18:1) [cytosol]

13. 1-phosphatidyl-1D-myo-inositol 3,5-bisphosphate (1-18:0, 2-18:1) transport, vacuolar membrane-cytoplasm
   1-phosphatidyl-1D-myo-inositol 3,5-bisphosphate (1-18:0, 2-18:1) [vm] <-> 1-phosphatidyl-1D-myo-inositol 3,5-bisphosphate (1-18:0, 2-18:1) [cytosol]

14. 1-phosphatidyl-1D-myo-inositol 3,5-bisphosphate (1-18:1, 2-18:1) transport, vacuolar membrane-cytoplasm
   1-phosphatidyl-1D-myo-inositol 3,5-bisphosphate (1-18:1, 2-18:1) [vm] <-> 1-phosphatidyl-1D-myo-inositol 3,5-bisphosphate (1-18:1, 2-18:1) [cytosol]

Subsystem: Transport [c, vm]